D-Glutamine and D-glutamate metabolism in an organism or community that the file does not name
Subsystem of gimme_output (diCenzo-GC/Tn-Core), a genome-scale metabolic model of an organism or community that the file does not name. It holds 3 reactions and 3 genes.
The model file names no subsystems; reactions are grouped by the subsystem or pathway that their identifiers have in BiGG, VMH, KEGG or MetaCyc, so a group may be only a fragment of its pathway.

reaction | equation | compartment | EC | gene rule | PMID
L-Glutamate racemase | L-Glutamate <-> D-Glutamate | cytosol | 5.1.1.3 | smc00483 | -
UDP-N-acetylmuramoyl-L-alanine:D-glutamate ligase(ADP-forming) | ATP + D-Glutamate + UDP-N-acetylmuramoyl-L-alanine -> H+ + ADP + Phosphate + UDP-N-acetylmuramoyl-L-alanyl-D-glutamate | cytosol | 6.3.2.9 | smc01864 | -
UDP-N-acetylmuramate:L-alanine ligase (ADP-forming) | ATP + L-Alanine + UDP-MurNAc -> H+ + ADP + Phosphate + UDP-N-acetylmuramoyl-L-alanine | cytosol | 6.3.2.8 | smc01867 | -

Genes: smc00483, smc01867, smc01864